One subsystem of AGORA2 Escherichia coli EC1856, a genome-scale metabolic model of Escherichia coli EC1856, version 2.01: 8 reactions and 9 genes.

1. CMP-N-acetylneuraminate:alpha-N-acetylneuraminyl-2,3-beta-D-galactoside alpha-2,8-N-acetylneuraminyltransferase
   CMP-N-acetyl-beta-neuraminate(2-) + alpha-N-acetylneuraminosyl-(2->3)-beta-D-galactosyl-(1->4)-beta-D-glucosylceramide(1-) <-> CMP + GD3 + proton  (cytosol)
   Genes: ECEC1856_RS23110 or WP_000347215.1

2. CMP-N-acetylneuraminate:alpha-N-acetylneuraminyl-2,3-beta-D-galactoside alpha-2,8-N-acetylneuraminyltransferase
   alpha-N-Acetylneuraminyl-2,3-beta-D-galactosyl-R + CMP-N-acetyl-beta-neuraminate(2-) <-> alpha-N-Acetylneuraminyl-2,8-alpha-N-acetylneuraminyl-2,3-beta-D- galactosyl-R + CMP + proton  (cytosol)
   Genes: WP_000347215.1 or ECEC1856_RS23110

3. Acylneuraminyl hydrolase
   N-acetylneuraminate + GT1b <-> GQ1 + Water  (cytosol)
   Genes: WP_000871478.1

4. Acylneuraminyl hydrolase
   N-acetylneuraminate + D-galactosyl-N-acylsphingosine + proton <-> N-Acetylneuraminyl-Galactosylceramide + Water  (cytosol)
   Genes: WP_000871478.1

5. beta-L-galactose-1-phosphate phosphohydrolase
   D-galactopyranose 1-phosphate + Water <-> L-Galactose + hydrogenphosphate  (cytosol)
   Genes: WP_001302045.1

6. Dolichyl-beta-D-mannosyl-phosphate dolichylphosphohydrolase
   Dolichyl phosphate D-mannose, human liver homolog + 10 Water <-> dolichyl phosphate(2-) + 10 proton + 10 D-Mannose  (cytosol)
   Genes: WP_001302384.1

7. D-Galactosyl-N-acetyl-D-galactosaminyl-(N-acetylneuraminyl)-D- galactosyl-D-glucosylceramide galactohydrolase
   ganglioside GM1 + Water <-> N-Acetyl-D-galactosaminyl-1,4-beta-N-acetylneuraminyl-2,3-alpha-D- galactosyl-1,4-beta-D-glucosylceramide + D-Galactose  (cytosol)
   Genes: WP_000177947.1 or ECEC1856_RS23495

8. UDP-alpha-D-galactose:D-galactosyl-(1->4)-beta-D-glucosyl-R 3-beta-galactosyltransferase
   D-Galactosyl-1,4-beta-D-glucosyl-R + UDP-D-galactose(2-) <-> D-Galactosyl-1,3-beta-D-galactosyl-1,4-beta-D-glucosyl-R + proton + UDP  (cytosol)
   Genes: WP_000139661.1 or ECEC1856_RS24470

Genes: ECEC1856_RS23110, WP_000347215.1, WP_000871478.1, WP_001302045.1, WP_001302384.1, WP_000177947.1, ECEC1856_RS23495, WP_000139661.1, ECEC1856_RS24470

Subsystem: N-glycan degradation